1009464.3 (emmamglass/bacterialvaginosis_interactions): Fructose and mannose metabolism
Organism: Gardnerella vaginalis HMP9231
7 reactions and 7 genes.
The model file names no subsystems; reactions are grouped by the subsystem or pathway that their identifiers have in BiGG, VMH, KEGG or MetaCyc, so a group may be only a fragment of its pathway.
The model names genes by KEGG entries, such as hea:HL652_03140. These are probably homologs, not this organism's own genes.

- D-Mannose1-phosphate <=> D-mannose-6-phosphate in the cytosol. D-Mannose 6-phosphate 1,6-phosphomutase (EC 5.4.2.8), encoded by hea:HL652_03140.
- GTP + D-Mannose1-phosphate => GDP-mannose + PPi in the cytosol. Mannose-1-Phosphate Guanylyltransferase (EC 2.7.7.13), encoded by ful:C4N20_04100.
- L-Fuculose1-phosphate <=> Glycerone-phosphate + L-Lactaldehyde in the cytosol. L-Fuculose-1-Phosphate Lactaldehyde-Lyase (EC 4.1.2.17), encoded by rpne:NCTC8284_00979.
- D-fructose-1-phosphate <=> D-Glyceraldehyde + Glycerone-phosphate in the cytosol. D-Fructose 1-phosphate D-glyceraldehyde-3-phosphate-lyase (EC 4.1.2.13), encoded by gvh:HMPREF9231_1338.
- ATP + D-Fructose <=> ADP + H+ + 6-O-phosphonato-beta-D-fructofuranose in the cytosol. ATP:D-fructose 6-phosphotransferase (EC 2.7.1.1, 2.7.1.4), encoded by gvh:HMPREF9231_0350.
- L-Fucose + NAD <=> L-Fucono-1,5-lactone + NADH + H+ in the cytosol. L-fucose:NAD+ 1-oxidoreductase (EC 1.1.1.122), encoded by gvg:HMPREF0421_20694.
- L-Fuconate => 2-Dehydro-3-deoxy-L-fuconate + H2O in the cytosol. L-Fuconate hydro-lyase (EC 4.2.1.68), encoded by gvh:HMPREF9231_0870.

Genes: hea:HL652_03140, ful:C4N20_04100, rpne:NCTC8284_00979, gvh:HMPREF9231_0350, gvg:HMPREF0421_20694, gvh:HMPREF9231_0870, gvh:HMPREF9231_1338